# Cardiolipin Biosynthesis CL(22:6(4Z,7Z,10Z,13Z,16Z,19Z)/20:4(5Z,8Z,11Z,14Z)/16:0/18:4(6Z,9Z,12Z,15Z)) (SMP0251217)

Organism: Homo sapiens
Category: Metabolite Pathway / Metabolic

## Description
Cardiolipin (CL) is an important component of the inner mitochondrial membrane where it constitutes about 20% of the total lipid composition. It is essential for the optimal function of numerous enzymes that are involved in mitochondrial energy metabolism (Wikipedia). Cardiolipin biosynthesis occurs mainly in the mitochondria, but there also exists an alternative synthesis route for CDP-diacylglycerol that takes place in the endoplasmic reticulum. This second route may supplement this pathway. All membrane-localized enzymes are coloured dark green in the image. First, dihydroxyacetone phosphate (or glycerone phosphate) from glycolysis is used by the cytosolic enzyme glycerol-3-phosphate dehydrogenase [NAD(+)] to synthesize sn-glycerol 3-phosphate. Second, the mitochondrial outer membrane enzyme glycerol-3-phosphate acyltransferase esterifies an acyl-group to the sn-1 position of sn-glycerol 3-phosphate to form 1-acyl-sn-glycerol 3-phosphate (lysophosphatidic acid or LPA). Third, the enzyme 1-acyl-sn-glycerol-3-phosphate acyltransferase converts LPA into phosphatidic acid (PA or 1,2-diacyl-sn-glycerol 3-phosphate) by esterifying an acyl-group to the sn-2 position of the glycerol backbone. PA is then transferred to the inner mitochondrial membrane to continue cardiolipin synthesis. Fourth, magnesium-dependent phosphatidate cytidylyltransferase catalyzes the conversion of PA into CDP-diacylglycerol. Fifth, CDP-diacylglycerol--glycerol-3-phosphate 3-phosphatidyltransferase synthesizes phosphatidylglycerophosphate (PGP). Sixth, phosphatidylglycerophosphatase and protein-tyrosine phosphatase dephosphorylates PGP to form phosphatidylglycerol (PG). Last, cardiolipin synthase catalyzes the synthesis of cardiolipin by transferring a phosphatidyl group from a second CDP-diacylglycerol to PG. It requires a divalent metal cation cofactor.

## Proteins
Glycerol-3-phosphate dehydrogenase [NAD(+)], cytoplasmic (GPD1, P21695); 1-Acyl-sn-glycerol-3-phosphate acyltransferase epsilon (AGPAT5, Q9NUQ2); Phosphatidate cytidylyltransferase 2 (CDS2, O95674); CDP-diacylglycerol--glycerol-3-phosphate 3-phosphatidyltransferase, mitochondrial (PGS1, Q32NB8); Phosphatidylglycerophosphatase and protein-tyrosine phosphatase 1 (PTPMT1, Q8WUK0); Cardiolipin synthase (CRLS1, Q9UJA2); Glycerol-3-phosphate acyltransferase

## Genes in the diagram
GPAM

## Metabolites
Arachidonyl-CoA; CDP-DG(22:6(4Z,7Z,10Z,13Z,16Z,19Z)/20:4(5Z,8Z,11Z,14Z)); Coenzyme A; Cytidine monophosphate; Cytidine triphosphate; Dihydroxyacetone phosphate; Docosahexaenoyl-CoA; Glycerol 3-phosphate; Hydrogen Ion; LysoPA(22:6(4Z,7Z,10Z,13Z,16Z,19Z)/0:0); NAD; NADH; PA(22:6(4Z,7Z,10Z,13Z,16Z,19Z)/20:4(5Z,8Z,11Z,14Z)); PG(16:0/16:0); PGP(22:6(4Z,7Z,10Z,13Z,16Z,19Z)/20:4(5Z,8Z,11Z,14Z)); Phosphate; Pyrophosphate; Water

## Reactions among these elements
1. Dihydroxyacetone phosphate + NADH => Glycerol 3-phosphate + NAD; catalyst: Glycerol-3-phosphate dehydrogenase [NAD(+)], cytoplasmic (GPD1)
2. Docosahexaenoyl-CoA + Glycerol 3-phosphate => Coenzyme A + LysoPA(22:6(4Z,7Z,10Z,13Z,16Z,19Z)/0:0); catalyst: Glycerol-3-phosphate acyltransferase (GPAM)
3. LysoPA(22:6(4Z,7Z,10Z,13Z,16Z,19Z)/0:0) + Arachidonyl-CoA => PA(22:6(4Z,7Z,10Z,13Z,16Z,19Z)/20:4(5Z,8Z,11Z,14Z)) + Coenzyme A; catalyst: 1-Acyl-sn-glycerol-3-phosphate acyltransferase epsilon (AGPAT5)
4. Cytidine triphosphate + PA(22:6(4Z,7Z,10Z,13Z,16Z,19Z)/20:4(5Z,8Z,11Z,14Z)) => Pyrophosphate + CDP-DG(22:6(4Z,7Z,10Z,13Z,16Z,19Z)/20:4(5Z,8Z,11Z,14Z)); catalyst: Phosphatidate cytidylyltransferase 2 (CDS2)
5. CDP-DG(22:6(4Z,7Z,10Z,13Z,16Z,19Z)/20:4(5Z,8Z,11Z,14Z)) + Glycerol 3-phosphate => PGP(22:6(4Z,7Z,10Z,13Z,16Z,19Z)/20:4(5Z,8Z,11Z,14Z)) + Cytidine monophosphate; catalyst: CDP-diacylglycerol--glycerol-3-phosphate 3-phosphatidyltransferase, mitochondrial (PGS1)

## References
PMID 16678169, PMID 21173190, PMID 22409430, PMID 16460752, PMID 24549054, PMID 7772607, PMID 14702039, PMID 17974005